Pyrimidine metabolism in Saccharomyces cerevisiae S288C
Subsystem of Model Exported from COBRA Toolbox (hongzhonglu/yeast_GEM_multi_omics_analysis), a genome-scale metabolic model of Saccharomyces cerevisiae S288C. It holds 41 reactions and 25 genes.

- 2 ATP + bicarbonate + H2O + L-glutamine -> 2 ADP + carbamoyl phosphate + 2 H+ + L-glutamate + phosphate in the cytoplasm. carbamoyl-phosphate synthase (glutamine-hydrolysing), encoded by URA2 and CPA2 and CPA1.
- carbamoyl phosphate + L-aspartate -> H+ + N-carbamoyl-L-aspartate + phosphate in the cytoplasm. aspartate carbamoyltransferase, encoded by URA2.
- (S)-dihydroorotate + H2O <-> H+ + N-carbamoyl-L-aspartate in the cytoplasm. dihydroorotase, encoded by URA4.
- dCMP + H+ + H2O <-> ammonium + dUMP in the cytoplasm. dCMP deaminase, encoded by DCD1.
- 5,10-methylenetetrahydrofolate + dUMP -> dihydrofolic acid + dTMP in the cytoplasm. thymidylate synthase, encoded by CDC21.
- dTMP + H2O -> phosphate + thymidine in the cytoplasm. 5'-nucleotidase (dTMP), encoded by YGK1 or YBR242W.
- ATP + thymidine -> ADP + dTMP + H+ in the cytoplasm. thymidine kinase (ATP:thymidine), no gene assigned.
- ATP + dUMP -> ADP + dUDP in the cytoplasm. uridylate kinase (dUMP), encoded by URA6.
- dUMP + H2O -> 2'-deoxyuridine + phosphate in the cytoplasm. 5'-nucleotidase (dUMP), no gene assigned.
- 2'-deoxyuridine + ATP -> ADP + dUMP + H+ in the cytoplasm. deoxyuridine kinase (ATP:deoxyuridine), no gene assigned.
- (S)-dihydroorotate + fumarate -> orotate + succinate in the cytoplasm. dihydoorotic acid dehydrogenase, encoded by URA1.
- diphosphate + orotidine 5'-(dihydrogen phosphate) <-> orotate + PRPP in the cytoplasm. orotate phosphoribosyltransferase, encoded by URA5 or URA10.
- H2O + UDP -> H+ + phosphate + UMP in the cytoplasm. nucleoside diphosphatase, encoded by GDA1.
- ATP + UDP -> ADP + UTP in the cytoplasm. nucleoside-diphosphate kinase (ATP:UDP), encoded by YNK1.
- ATP + H2O + L-glutamine + UTP -> ADP + CTP + 2 H+ + L-glutamate + phosphate in the cytoplasm. CTP synthase (glutamine), encoded by URA7 or URA8.
- CTP + H+ + TRX1 -> dCTP + H2O + TRX1 disulphide in the cytoplasm. ribonucleoside-triphosphate reductase (CTP), encoded by TRX2. alternative MetaNetX ID MNXR137378 (PR #220) | model.S(601,742) curated (PR #222)
- ammonium + ATP + UTP -> ADP + CTP + 2 H+ + phosphate in the cytoplasm. CTP synthase (NH3), encoded by URA7 or URA8.
- H+ + UTP + TRX1 -> dUTP + H2O + TRX1 disulphide in the cytoplasm. ribonucleoside-triphosphate reductase (UTP), encoded by TRX2. alternative MetaNetX ID MNXR137379 (PR #220) | model.S(601,744) curated (PR #222)
- H+ + orotidine 5'-(dihydrogen phosphate) -> CO2 + UMP in the cytoplasm. orotidine-5'-phosphate decarboxylase, encoded by URA3.
- ATP + UMP -> ADP + UDP in the cytoplasm. UMP kinase, encoded by URA6.
- CDP + H+ + TRX1 -> dCDP + H2O + TRX1 disulphide in the cytoplasm. ribonucleotide reductase, encoded by RNR1 or RNR4 or RNR3 or RNR2. alternative MetaNetX ID MNXR137339 (PR #220) | model.S(607,748) curated (PR #222)
- ATP + UMP -> ADP + UDP in the cytoplasm. UMP kinase, encoded by URA6.
- ATP + dUMP -> ADP + dUDP in the cytoplasm. uridylate kinase (dUMP), encoded by URA6.
- dCMP + H2O -> deoxycytidine + phosphate in the cytoplasm. 5'-nucleotidase (dCMP), encoded by YGK1 or YBR242W.
- CMP + H2O -> cytosine + ribose-5-phosphate in the cytoplasm. CMP nucleosidase, no gene assigned.
- cytosine + H+ + H2O -> ammonium + uracil in the cytoplasm. cytosine deaminase, encoded by FCY1.
- phosphate + uridine <-> alpha-D-ribose 1-phosphate(2-) + uracil in the cytoplasm. pyrimidine-nucleoside phosphorylase (uracil), no gene assigned.
- ATP + CMP -> ADP + CDP in the cytoplasm. cytidylate kinase (CMP), encoded by URA6.
- ATP + CDP -> ADP + CTP in the cytoplasm. nucleoside diphosphate kinase, encoded by YNK1.
- CDP + H+ + TRX1 -> dCDP + H2O + TRX1 disulphide in the cytoplasm. ribonucleotide reductase, encoded by RNR1 or RNR4 or RNR3 or RNR2. alternative MetaNetX ID MNXR137339 (PR #220) | model.S(601,747) curated (PR #222)
- ATP + dCMP <-> ADP + dCDP in the cytoplasm. cytidylate kinase (dCMP), encoded by URA6.
- H2O + uridine 2'-phosphate -> phosphate + uridine in the cytoplasm. alkaline phosphatase, no gene assigned.
- ATP + uridine -> ADP + H+ + UMP in the cytoplasm. uridine kinase (ATP:uridine), encoded by DAS2 or URK1.
- GTP + uridine -> GDP + H+ + UMP in the cytoplasm. uridine kinase (GTP:uridine), encoded by DAS2 or URK1.
- H2O + 3'-UMP -> phosphate + uridine in the cytoplasm. Uridine 3'-monophosphate phosphohydrolase, no gene assigned.
- H2O + cytidine 2'-phosphate -> cytidine + phosphate in the cytoplasm. alkaline phosphatase, no gene assigned.
- cytidine + GTP -> CMP + GDP + H+ in the cytoplasm. cytidine kinase (GTP), encoded by URK1.
- ATP + cytidine -> ADP + CMP + H+ in the cytoplasm. cytidine kinase (ATP), encoded by URK1 or DAS2. New rxns from databases curation (PR #304)
- H2O + thymidine 3'-monophosphate -> phosphate + thymidine in the cytoplasm. deoxynucleotide 3'-phosphatase, no gene assigned.
- H2O + thymidine 5'-monophosphate -> phosphate + thymidine in the cytoplasm. nucleotide-specific phosphatase (thymidine 5'-monophosphate), no gene assigned. added after the Biolog update (PR #149); thymidine 5'-monophosphate_P Source
- H+ + H2O + 5-methylcytosine -> ammonium + thymine in the cytoplasm. 5-methylcytosine deaminase, encoded by FCY1. New rxns from databases curation (PR #304)

Genes: URA2, CPA2, CPA1, URA7, URA8, URK1, FCY1, DCD1, URA4, URA1, GDA1, YNK1, URA5, URA10, URA3, TRX2, RNR1, RNR4, RNR3, RNR2, CDC21, URA6, DAS2, YGK1, YBR242W